One subsystem of halo_metacycmodel_60 (Halo-GEM), a genome-scale metabolic model of an organism that the file does not name: 6 reactions and 7 genes.

reaction | equation | compartment | EC | gene rule | PMID
dihydroorotase;dihydrooratase | (S)-dihydroorotate + H2O <-> N-carbamoyl-L-aspartate + H+ | system | 3.5.2.3 | g1968 or g3917 | -
aspartate carbamoyltransferase;aspartate transcarbamylase | carbamoyl phosphate + L-aspartate <-> N-carbamoyl-L-aspartate + H+ + phosphate | system | 2.1.3.2 | g1968 | -
carbamoyl phosphate synthase;carbamoyl-phosphate synthetase;carbamoyl phosphate synthetase;glutamine-dependent carbamoyl-phosphate synthase;carbamoyl-phosphate synthase (glutamine-hydrolysing) | 2 ATP + L-glutamine + hydrogencarbonate + H2O -> 2 ADP + carbamoyl phosphate + L-glutamate + 2 H+ + phosphate | system | 6.3.5.5 | g1968 or g2282 or g2283 | -
dihydroorotate dehydrogenase | (S)-dihydroorotate + ETR-Quinones -> ETR-Quinols + orotate | system | 1.3.5.2 | g3093 | -
orotate phosphoribosyltransferase | orotidine 5'-phosphate + diphosphate <-> orotate + 5-phospho-alpha-D-ribose 1-diphosphate | system | 2.4.2.10 | g1872 | -
orotidine-5'-phosphate decarboxylase;orotidine 5'-phosphate decarboxylase | orotidine 5'-phosphate + H+ -> CO2 + UMP | system | 4.1.1.23 | g3234 | -

Subsystem: UMP biosynthesis I